One subsystem of 1441379.3 (emmamglass/PATHGENN), a genome-scale metabolic model of Mycoplasmoides pneumoniae M29: 4 reactions and 4 genes.
The model file names no subsystems; reactions are grouped by the subsystem or pathway that their identifiers have in BiGG, VMH, KEGG or MetaCyc, so a group may be only a fragment of its pathway.
The model names genes by KEGG entries, such as mpn:MPN667. These are probably homologs, not this organism's own genes.

1. GALU, EC 2.7.7.9
   UTP + Glucose-1-phosphate ⇌ UDP-glucose + PPi  (cytosol)
   Genes: mpn:MPN667

2. L-ribulose-5-phosphate 4-epimerase, EC 5.1.3.4
   L-ribulose-5-phosphate ⇌ D-Xylulose5-phosphate  (cytosol)
   Genes: mpn:MPN498

3. Ribulose Phosphate 3 Epimerase, EC 5.-.-.-, 5.1.3.1, 5.1.3.22
   L-ribulose-5-phosphate ⇌ L-Xylulose 5-phosphate  (cytosol)
   Genes: mpj:MPNE_0572

4. 3-dehydro-L-gulonate-6-phosphate carboxy-lyase, EC 4.1.1.85
   3-keto-L-gulonate-6-phosphate + H+ → CO2 + L-Xylulose 5-phosphate  (cytosol)
   Genes: mpm:MPNA4930

Subsystem: Pentose and glucuronate interconversions